Mergem of Model Exported from COBRA Toolbox translated to bigg (mergem v1.1.0) (felipeg210303/GEMcompare): Reactions with no subsystem (part 1 of 2)
Organism: an organism or community that the file does not name
461 reactions and 402 genes.

- 2 3 Cyclic AMP + H2O ⇌ 3 AMP + H in the cytoplasm. 2 3 cyclic nucleotide 2 phosphodiesterase 2 3 cyclc AMP, encoded by BG12930.
- 2 3 Cyclic UMP + H2O ⇌ 3 UMP + H in the cytoplasm. 2 3 cyclic nucleotide 2 phosphodiesterase 2 3 cyclic UMP, encoded by BG12930.
- 3 CMP + H2O ⇌ Cytidine + Phosphate in the cytoplasm. 3 nucleotidase 3 cMP, encoded by BG12930.
- ATP + Cytidine → ADP + CMP + H in the cytoplasm. cytidine kinase ATP, encoded by BG12696.
- Cytidine + GTP → CMP + GDP + H in the cytoplasm. cytidine kinase GTP, encoded by BG12696.
- Cytosine + alpha D Ribose 1 phosphate ⇌ Cytidine + Phosphate in the cytoplasm. pyrimidine nucleoside phosphorylase cytosine, encoded by BG10985.
- Guanosine 3 phosphate + H2O ⇌ Guanosine + Phosphate in the cytoplasm. 3 nucleotidase guanosine 3 phosphate, encoded by BG12930.
- 4_Aminobutanal + H2O + Nicotinamide adenine dinucleotide → 4_Aminobutanoate + 2 H + Nicotinamide adenine dinucleotide reduced in the cytoplasm. aminobutyraldehyde dehydrogenase, encoded by BG12582 or BG11903 or BG11355.
- 4_Aminobutanoate + 2_Oxoglutarate ⇌ L_Glutamate + Succinic_semialdehyde in the cytoplasm. 4 aminobutyrate transaminase, encoded by BG12043.
- Acetyl_CoA + L_Glutamate → N Acetyl L glutamate + Coenzyme_A + H in the cytoplasm. N acetylglutamate synthase, encoded by BG10192.
- 2 Methyl 3 acetoacetyl CoA + Coenzyme_A ⇌ Acetyl_CoA + Propanoyl_CoA in the cytoplasm. acetyl CoA C acyltransferase 2 Methyl 3 acetoacetyl CoA, encoded by BG14023.
- 2 Acetyl_CoA ⇌ Acetoacetyl_CoA + Coenzyme_A in the cytoplasm. acetyl CoA C acetyltransferase, encoded by BG11319.
- Acetyl_CoA + Butanoyl_CoA ⇌ 3 Oxohexanoyl CoA + Coenzyme_A in the cytoplasm. acetyl CoA C acyltransferase butanoyl CoA, encoded by BG14023.
- Acetyl_CoA + Octanoyl_CoA ⇌ 3 Oxodecanoyl CoA + Coenzyme_A in the cytoplasm. acetyl CoA C acyltransferase octanoyl CoA, encoded by BG14023.
- Acetyl_CoA + Dodecanoyl CoA n C120CoA ⇌ 3 Oxotetradecanoyl CoA + Coenzyme_A in the cytoplasm. acetyl CoA C acyltransferase dodecanoyl CoA, encoded by BG14023.
- Acetyl_CoA + Tetradecanoyl CoA n C140CoA ⇌ 3 Oxohexadecanoyl CoA + Coenzyme_A in the cytoplasm. acetyl CoA C acyltransferase tetradecanoyl CoA, encoded by BG14023.
- apoprotein acyl carrier protein + Coenzyme_A → acyl carrier protein + H + Adenosine 3 5 bisphosphate in the cytoplasm. acyl carrier protein synthase, encoded by BG12089.
- acyl carrier protein + H2O → apoprotein acyl carrier protein + H + Pantetheine 4 phosphate in the cytoplasm. acyl carrier protein phosphodiesterase, encoded by BG13523.
- ATP + Pantetheine ⇌ ADP + H + Pantetheine 4 phosphate in the cytoplasm. pantetheine kinase, encoded by BG11748.
- ATP + H + Pantetheine 4 phosphate ⇌ Dephospho_CoA + Diphosphate in the cytoplasm. pantetheine phosphate adenylyltransferase, encoded by BG13361.
- ATP + Coenzyme_A + Propionate → AMP + Propanoyl_CoA + Diphosphate in the cytoplasm. acetyl CoA synthase propionate, encoded by BG10370.
- H2O + Oxaloacetate + Propanoyl_CoA → 2 Hydroxybutane 1 2 3 tricarboxylate + Coenzyme_A + H in the cytoplasm. 2 methylcitrate synthase, encoded by BG11322.
- 2 Hydroxybutane 1 2 3 tricarboxylate ⇌ Methylisocitrate in the cytoplasm. Methyl cis aconitase, encoded by BG11323.
- R Acetoin + Coenzyme_A + Nicotinamide adenine dinucleotide → Acetaldehyde + Acetyl_CoA + H + Nicotinamide adenine dinucleotide reduced in the cytoplasm. Acetoin dehydrogenase, encoded by (BG10369 and BG10368 and BG10367) or (BG12558 and BG12559 and BG12560 and BG12561).
- Ethanol + Nicotinamide adenine dinucleotide phosphate ⇌ Acetaldehyde + H + Nicotinamide adenine dinucleotide phosphate reduced in the cytoplasm. alcohol dehydrogenase ethanol NADP, encoded by BG11902 or BG12562.
- Acetaldehyde + H2O + Nicotinamide adenine dinucleotide → Acetate + 2 H + Nicotinamide adenine dinucleotide reduced in the cytoplasm. aldehyde dehydrogenase acetaldehyde NAD, encoded by BG11355 or BG11903 or BG12582.
- N6 Acetyl LL 2 6 diaminopimelate + H2O ⇌ LL 2 6 Diaminoheptanedioate + Acetate in the cytoplasm. N6 acetyl LL 2 6 diaminoheptanedioate amidohydrolase, encoded by BG13302.
- O Acetyl L serine + Reduced_thioredoxin + Thiosulfate ⇌ Acetate + L_Cysteine + H + Sulfite + Oxidized_thioredoxin in the cytoplasm. cysteine synthase Thiosulfate, encoded by BG10136.
- 2 L_Cysteine + Protoheme → 3 H + Heme_C in the cytoplasm. Heme C synthase, no gene assigned.
- D 4 Phosphopantothenate + CTP + L_Cysteine → N R 4 Phosphopantothenoyl L cysteine + CDP + H + Phosphate in the cytoplasm. phosphopantothenate cysteine ligase, encoded by BG13388.
- ATP + CMP ⇌ ADP + CDP in the cytoplasm. cytidylate kinase CMP, encoded by BG11004.
- ATP + CDP ⇌ ADP + CTP in the cytoplasm. nucleoside diphosphate kinase ATPCDP, encoded by BG10282.
- CTP + sn Glycerol 3 phosphate + H → CDPglycerol + Diphosphate in the cytoplasm. glycerol 3 phosphate cytidylyltransferase, encoded by BG10449.
- 2400 CDPglycerol + diglucosyl 1 2 diacylglycerol + 2400 UDPglucose → 2400 CMP + 4800 H + lipoteichoic acid n24 linked glucose substituted + 2400 UDP in the cytoplasm. lipoteichoic acid synthesis n24 linked glucose substituted, no gene assigned.
- 2400 CDPglycerol + diglucosyl 1 2 diacylglycerol + 2400 UDP N acetyl D glucosamine → 2400 CMP + 4800 H + lipoteichoic acid n24 linked N acetyl D glucosamine + 2400 UDP in the cytoplasm. lipoteichoic acid synthesis n24 linked N acetylglucosamine substituted, no gene assigned.
- 2400 CDPglycerol + diglucosyl 1 2 diacylglycerol → 2400 CMP + 2400 H + lipoteichoic acid n24 linked unsubstituted in the cytoplasm. lipoteichoic acid synthesis n24 linked unsubstituted, no gene assigned.
- 45 CDPglycerol + UDP N acetyl D glucosamine + UDP N acetyl D mannosamine → 45 CMP + glycerol teichoic acid n45 unlinked unsubstituted + 46 H + UDP + UMP in the cytoplasm. glycerol teichoic acid n45 unlinked unsubstituted, encoded by BG10450 and BG10451 and BG10725 and BG11205 and BG11191 and BG12684.
- H2O + UMP → Phosphate + Uridine in the cytoplasm. 5 nucleotidase UMP, encoded by BG12930.
- ATP + Uridine → ADP + H + UMP in the cytoplasm. uridine kinase ATPUridine, encoded by BG12696.
- 45 UDP N acetyl D galactosamine + 45 UDP D glucuronate ⇌ 45 H + teichuronic acid GlcA GalNac 45 repeating unit + 45 UDP + 45 UMP in the cytoplasm. teichuronic acid n45 unlinked GalNAc GlcA repeated, encoded by BG12688 and BG12689 and BG12690 and BG12692 and BG12694 and BG12695.
- ATP + UMP → ADP + UDP in the cytoplasm. uridylate kinase UMP, encoded by BG11004 or BG12675.
- ITP + Uridine → H + IDP + UMP in the cytoplasm. uridine kinase ITPUridine, encoded by BG12696.
- ATP + IDP ⇌ ADP + ITP in the cytoplasm. nucleoside diphophate kinase ATPIDP, encoded by BG10282.
- 45 D_Alanine + 45 ATP + 45 CDPglycerol + 45 H2O + UDP N acetyl D glucosamine + UDP N acetyl D mannosamine → 45 AMP + 45 CMP + glycerol teichoic acid n45 unlinked D ala substituted + 91 H + 45 Diphosphate + UDP + UMP in the cytoplasm. glycerol teichoic acid n45 unlinked D ala substituted, encoded by BG10551 and BG10550 and BG10549 and BG10548 and BG10450 and BG10451 and BG10725 and BG11205 and BG11191 and BG12684.
- 2 C methyl D erythritol 4 phosphate + CTP + H → 4 cytidine 5 diphospho 2 C methyl D erythritol + Diphosphate in the cytoplasm. 2 C methyl D erythritol 4 phosphate cytidylyltransferase, encoded by BG10152.
- L_Cysteine + O Succinyl L homoserine → L_Cystathionine + H + Succinate in the cytoplasm. O succinylhomoserine lyase L cysteine, encoded by BG13162.
- L_Cystathionine + H2O → 2_Oxobutanoate + L_Cysteine + Ammonium in the cytoplasm. cystathionine g lyase, encoded by BG12291.
- 2_Hydroxybutyrate + Nicotinamide adenine dinucleotide ⇌ 2_Oxobutanoate + H + Nicotinamide adenine dinucleotide reduced in the cytoplasm. L lactate dehydrogenase 2 Hydroxybutanoic acid, encoded by BG19003.
- L_Cysteine + H2O → Hydrogen_sulfide + H + Ammonium + Pyruvate in the cytoplasm. Tryptophanase L cysteine, encoded by BG12291.
- Hydrogen_sulfide + O Succinyl L homoserine → L_Homocysteine + Succinate in the cytoplasm. O succinylhomoserine lyase H2S, encoded by BG13162.
- 5_Methyltetrahydrofolate + L_Homocysteine → H + L_Methionine + 5 6 7 8 Tetrahydrofolate in the cytoplasm. methionine synthase, encoded by BG12616.
- ATP + L_Methionine + L_Serine → ADP + H + Phosphate + Ser_Met in the cytoplasm. L amino acid ligase Ser Met, encoded by BG10629.
- ATP + 2 L_Methionine → ADP + H + Met_Met + Phosphate in the cytoplasm. L amino acid ligase met met, encoded by BG10629.
- ATP + L_Methionine + L_Tyrosine → ADP + H + Met_Tyr + Phosphate in the cytoplasm. L amino acid ligase Met Tyr, encoded by BG10629.
- ATP + L_Histidine + L_Methionine → ADP + H + Met_His + Phosphate in the cytoplasm. L amino acid ligase met his, encoded by BG10629.
- ATP + H2O + L_Methionine → S Adenosyl L methionine + Phosphate + Diphosphate in the cytoplasm. methionine adenosyltransferase, encoded by BG11840.
- S Adenosyl L methionine + H ⇌ S_Adenosylmethioninamine + CO2 in the cytoplasm. Adenosylmethionine decarboxylase, encoded by BG13832.
- S_Adenosylmethioninamine + Spermidine → 5_Methylthioadenosine + H + Spermine in the cytoplasm. spermine synthase, encoded by BG12460.
- 5_Methylthioadenosine + H2O → 5 Methylthio D ribose + Adenine in the cytoplasm. methylthioadenosine nucleosidase, encoded by BG13800.
- 5 Methylthio D ribose + ATP → 5 Methylthio 5 deoxy D ribose 1 phosphate + ADP + H in the cytoplasm. 5 methylthioribose kinase, encoded by BG13279.
- 5 Methylthio 5 deoxy D ribose 1 phosphate ⇌ 5 Methylthio 5 deoxy D ribulose 1 phosphate in the cytoplasm. 5 methylthioribose 1 phosphate isomerase, encoded by BG13278.
- 5 Methylthio 5 deoxy D ribulose 1 phosphate → 2 3 diketo5 methylthio 1 phosphopentane + H2O in the cytoplasm. 5 Methylthio 5 deoxy D ribulose 1 phosphate dehydratase, encoded by BG13284.
- 2 3 diketo5 methylthio 1 phosphopentane ⇌ 2 hydroxy 3 keto 5 methylthiopentenyl 1 phosphate + H in the cytoplasm. 2 3 diketo 5 methylthiopentyl 1 phosphate enolase, encoded by BG13282.
- Adenine + H2O + H → Hypoxanthine + Ammonium in the cytoplasm. adenine deaminase, encoded by BG11044.
- Inosine + Phosphate ⇌ Hypoxanthine + alpha D Ribose 1 phosphate in the cytoplasm. purine nucleoside phosphorylase Inosine, encoded by BG11330 or BG12581.
- H2O + Hypoxanthine + Nicotinamide adenine dinucleotide → H + Nicotinamide adenine dinucleotide reduced + Xanthine in the cytoplasm. xanthine dehydrogenase, encoded by BG13990 or BG13988 or BG13992 or BG13989 or BG13991.
- 5 Phospho alpha D ribose 1 diphosphate + Xanthine → Diphosphate + Xanthosine 5 phosphate in the cytoplasm. xanthine phosphoribosyltransferase, encoded by BG11079.
- ATP + L_Glutamine + H2O + Xanthosine 5 phosphate → AMP + L_Glutamate + GMP + 2 H + Diphosphate in the cytoplasm. GMP synthase glutamine hydrolysing, encoded by BG10647.
- 2_Oxoglutarate + L_Alanine ⇌ L_Glutamate + Pyruvate in the cytoplasm. L alanine transaminase, encoded by BG12362.
- N Acetyl L 2 amino 6 oxopimelate + L_Glutamate → N6 Acetyl LL 2 6 diaminopimelate + 2_Oxoglutarate in the cytoplasm. Acetyl L L diaminopimelate aminotransferase, encoded by BG10205.
- 2_Oxoglutarate + Coenzyme_A + Nicotinamide adenine dinucleotide → CO2 + Nicotinamide adenine dinucleotide reduced + Succinyl_CoA in the cytoplasm. 2 oxoglutarate dehydrogenase, encoded by BG10272 and BG10273 and BG10210.
- L_Homoserine + Succinyl_CoA ⇌ Coenzyme_A + O Succinyl L homoserine in the cytoplasm. homoserine O succinyltransferase, encoded by BG11534.
- 0.01 1 Acyl sn glycerol 3 phsophate + 0.07 Iso C170 CoA + 0.17 Anteiso C170 CoA + 0.01 Iso C140 CoA + 0.2 Iso C150 CoA + 0.34 Anteiso C150 CoA + 0.05 Iso C160 CoA + 0.1 Palmitoyl CoA n C160CoA + 0.03 Stearyl CoA n C180CoA + 0.03 Tetradecanoyl CoA n C140CoA ⇌ 0.01 1 2 diacyl sn glycerol 3 phosphate + Coenzyme_A in the cytoplasm. 1 acylglycerol 3 phosphate O acyltransferase, encoded by BG13021.
- ATP + Coenzyme_A + Pimelate → AMP + Pimeloyl_CoA + Diphosphate in the cytoplasm. 6 carboxyhexanoate CoA ligase, encoded by BG11529.
- L_Alanine + H + Pimeloyl_CoA → 8 Amino 7 oxononanoate + CO2 + Coenzyme_A in the cytoplasm. 8 amino 7 oxononanoate synthase, encoded by BG11527.
- 8 Amino 7 oxononanoate + S Adenosyl L methionine ⇌ S Adenosyl 4 methylthio 2 oxobutanoate + 7 8 Diaminononanoate in the cytoplasm. adenosylmethionine 8 amino 7 oxononanoate transaminase, encoded by BG11524.
- ATP + Coenzyme_A + Fatty acid Iso C140 ⇌ AMP + Iso C140 CoA + Diphosphate in the cytoplasm. fatty acid CoA ligase Iso C140, encoded by BG13460 or BG13064 or BG11946 or BG13057.
- 0.07 Iso C170 CoA + 0.17 Anteiso C170 CoA + 0.01 Iso C140 CoA + 0.2 Iso C150 CoA + 0.34 Anteiso C150 CoA + 0.05 Iso C160 CoA + sn Glycerol 3 phosphate + 0.1 Palmitoyl CoA n C160CoA + 0.03 Stearyl CoA n C180CoA + 0.03 Tetradecanoyl CoA n C140CoA → 0.01 1 Acyl sn glycerol 3 phsophate + Coenzyme_A in the cytoplasm. glycerol 3 phosphate O acyltransferase, no gene assigned.
- ATP + Coenzyme_A + hexadecenoate n C161 ⇌ AMP + Hexadecenoyl CoA n C161CoA + Diphosphate in the cytoplasm. fatty acid CoA ligase hexadecenoate, encoded by BG11946 or BG13057 or BG13064 or BG13460.
- ATP + Coenzyme_A + Fatty acid Iso C161 ⇌ AMP + Iso C161 CoA + Diphosphate in the cytoplasm. fatty acid CoA ligase Iso C161, encoded by BG11946 or BG13460 or BG13057 or BG13064.
- ATP + Coenzyme_A + Fatty acid Anteiso C170 ⇌ AMP + Anteiso C170 CoA + Diphosphate in the cytoplasm. fatty acid CoA ligase anteiso C170, encoded by BG11946 or BG13057 or BG13064 or BG13460.
- ATP + Coenzyme_A + Fatty acid Iso C171 ⇌ AMP + Iso C171 CoA + Diphosphate in the cytoplasm. fatty acid CoA ligase Iso C171, encoded by BG13057 or BG13064 or BG13460 or BG11946.
- ATP + Coenzyme_A + octadecanoate n C180 ⇌ AMP + Diphosphate + Stearyl CoA n C180CoA in the cytoplasm. fatty acid CoA ligase octadecanoate, encoded by BG13057 or BG13064 or BG13460 or BG11946.
- Acetyl_CoA + D Glucosamine 1 phosphate ⇌ N Acetyl D glucosamine 1 phosphate + Coenzyme_A + H in the cytoplasm. glucosamine 1 phosphate N acetyltransferase, encoded by BG10113.
- Acetyl_CoA + Glycine ⇌ L 2 Amino 3 oxobutanoate + Coenzyme_A in the cytoplasm. glycine C acetyltransferase, encoded by BG12610.
- Coenzyme_A + 2R 2 Methyl 3 oxopropanoate + Nicotinamide adenine dinucleotide → CO2 + Nicotinamide adenine dinucleotide reduced + Propanoyl_CoA in the cytoplasm. methylmalonate semialdehyde dehydrogenase, encoded by BG11117.
- ATP + Bicarbonate + Propanoyl_CoA → ADP + H + S Methylmalonyl CoA + Phosphate in the cytoplasm. Propionyl CoA carboxylase, encoded by BG11733 or BG13456.
- Coenzyme_A + Nicotinamide adenine dinucleotide + Propanal → H + Nicotinamide adenine dinucleotide reduced + Propanoyl_CoA in the cytoplasm. methylmalonate semialdehyde dehydrogenase propanol, encoded by BG11117.
- Coenzyme_A + S Methylmalonate semialdehyde + Nicotinamide adenine dinucleotide → CO2 + Nicotinamide adenine dinucleotide reduced + Propanoyl_CoA in the cytoplasm. methylmalonate semialdehyde dehydrogenase acylating, encoded by BG11117.
- 4 Methyl 2 oxopentanoate + Coenzyme_A + Nicotinamide adenine dinucleotide ⇌ CO2 + Isovaleryl_CoA + Nicotinamide adenine dinucleotide reduced in the cytoplasm. 2 oxoisovalerate dehydrogenase acylating 4 methyl 2 oxopentaoate, encoded by BG10307 and BG10306 and BG10305 and BG11725.
- 17 H + Isovaleryl_CoA + 6 Malonyl_CoA + 12 Nicotinamide adenine dinucleotide phosphate reduced → 6 CO2 + 7 Coenzyme_A + Fatty acid Iso C170 + 5 H2O + 12 Nicotinamide adenine dinucleotide phosphate in the cytoplasm. b ketoacyl synthetase Iso C170, encoded by (BG11836 and BG13128 and BG11535 and BG13127 and BG13152 and BG11225) or (BG11836 and BG13128 and BG11535 and BG13048 and BG12221 and BG12496).
- 3 Methyl 2 oxobutanoate + Coenzyme_A + Nicotinamide adenine dinucleotide → CO2 + Isobutyryl_CoA + Nicotinamide adenine dinucleotide reduced in the cytoplasm. 2 oxoisovalerate dehydrogenase acylating 3 methyl 2 oxobutanoate, encoded by BG10307 and BG10306 and BG10305 and BG11725.
- 2 Isobutyryl_CoA + O2 → 2 2 Methylprop 2 enoyl CoA + 2 H2O in the cytoplasm. acyl CoA dehydrogenase isobutyryl CoA, encoded by BG12080 or BG13461 or BG14022.
- 2 Methylprop 2 enoyl CoA + H2O + H ⇌ S 3 Hydroxyisobutyryl CoA in the cytoplasm. enoyl CoA hydratase bacterial, encoded by BG13457 or BG12331.
- H2O + S 3 Hydroxyisobutyryl CoA → S 3 hydroxyisobutyrate + Coenzyme_A + 2 H in the cytoplasm. 3 hydroxyisobutyryl CoA hydrolase, no gene assigned.
- S 3 hydroxyisobutyrate + Nicotinamide adenine dinucleotide → H + S Methylmalonate semialdehyde + Nicotinamide adenine dinucleotide reduced in the cytoplasm. 3 hydroxyacyl CoA dehydrogenase, encoded by BG14024.
- S 3 hydroxyisobutyrate + Nicotinamide adenine dinucleotide → H + 2R 2 Methyl 3 oxopropanoate + Nicotinamide adenine dinucleotide reduced in the cytoplasm. 3 hydroxyisobutyrate dehydrogenase, encoded by BG12914.
- Butanoyl_CoA + Phosphate ⇌ Butanoyl_phosphate + Coenzyme_A in the cytoplasm. phosphate butyryltransferase, encoded by BG11722 or BG10634.
- ATP + Butyrate ⇌ ADP + Butanoyl_phosphate in the cytoplasm. butyrate kinase, encoded by BG11724.
- Coenzyme_A + Nicotinamide adenine dinucleotide + Pyruvate → Acetyl_CoA + CO2 + Nicotinamide adenine dinucleotide reduced in the cytoplasm. pyruvate dehydrogenase, encoded by BG10207 and BG10208 and BG10209 and BG10210.
- Acetyl_CoA + H2O + 2 3 4 5 Tetrahydrodipicolinate → N Acetyl L 2 amino 6 oxopimelate + Coenzyme_A in the cytoplasm. Tetrahydrodipicolinate acetyltransferase, encoded by BG13301.
- ATP + Coenzyme_A + o_Succinylbenzoate → AMP + Diphosphate + O Succinylbenzoyl CoA in the cytoplasm. o succinylbenzoate CoA ligase, encoded by BG10687.
- ATP + Coenzyme_A + Succinate ⇌ ADP + Phosphate + Succinyl_CoA in the cytoplasm. succinyl CoA synthetase ADP forming, encoded by BG12680 and BG12681.
- 3 Methyl 2 oxobutanoate + Acetyl_CoA + H2O → 3 Carboxy 3 hydroxy 4 methylpentanoate + Coenzyme_A + H in the cytoplasm. 2 isopropylmalate synthase, encoded by BG11948.
- 2_Isopropylmaleate + H2O ⇌ 3 Carboxy 3 hydroxy 4 methylpentanoate in the cytoplasm. 2 isopropylmalate hydratase, encoded by BG11949 and BG11950.
- Acetyl_CoA + 23 H + 8 Malonyl_CoA + 16 Nicotinamide adenine dinucleotide phosphate reduced → 8 CO2 + 9 Coenzyme_A + 7 H2O + 16 Nicotinamide adenine dinucleotide phosphate + octadecanoate n C180 in the cytoplasm. b ketoacyl synthetase n C180, encoded by (BG11836 and BG13128 and BG11535 and BG13127 and BG13152 and BG11225) or (BG11836 and BG13128 and BG11535 and BG13048 and BG12221 and BG12496).
- Acetyl_CoA + 22 H + 8 Malonyl_CoA + 15 Nicotinamide adenine dinucleotide phosphate reduced → 8 CO2 + 9 Coenzyme_A + 7 H2O + 15 Nicotinamide adenine dinucleotide phosphate + octadecenoate n C181 in the cytoplasm. b ketoacyl synthetase n C181, encoded by (BG11836 and BG13128 and BG11535 and BG13048 and BG12221 and BG12496) or (BG11836 and BG13128 and BG11535 and BG13127 and BG13152 and BG11225).
- Acetyl_CoA + Spermidine → N1_Acetylspermidine + Coenzyme_A + H in the cytoplasm. Spermidine acetyltransferase, encoded by BG10906.
- 2 Acetyl_CoA + Spermine → 2 Coenzyme_A + N1 N12 Diacetylspermine + 2 H in the cytoplasm. Spermidine acetyltransferase spermine, encoded by BG10906.
- 14 H + Isobutyryl_CoA + 5 Malonyl_CoA + 10 Nicotinamide adenine dinucleotide phosphate reduced → 5 CO2 + 6 Coenzyme_A + Fatty acid Iso C140 + 4 H2O + 10 Nicotinamide adenine dinucleotide phosphate in the cytoplasm. b ketoacyl synthetase Iso C140, encoded by (BG11836 and BG13128 and BG11535 and BG13127 and BG13152 and BG11225) or (BG11836 and BG13128 and BG11535 and BG13048 and BG12221 and BG12496).
- 16 H + Isobutyryl_CoA + 6 Malonyl_CoA + 11 Nicotinamide adenine dinucleotide phosphate reduced → 6 CO2 + 7 Coenzyme_A + Fatty acid Iso C161 + 5 H2O + 11 Nicotinamide adenine dinucleotide phosphate in the cytoplasm. b ketoacyl synthetase Iso C161, encoded by (BG11836 and BG13128 and BG11535 and BG13048 and BG12221 and BG12496) or (BG11836 and BG13128 and BG11535 and BG13127 and BG13152 and BG11225).
- 14 H + Isovaleryl_CoA + 5 Malonyl_CoA + 10 Nicotinamide adenine dinucleotide phosphate reduced → 5 CO2 + 6 Coenzyme_A + Fatty acid Iso C150 + 4 H2O + 10 Nicotinamide adenine dinucleotide phosphate in the cytoplasm. b ketoacyl synthetase Iso C150, encoded by (BG11836 and BG13128 and BG11535 and BG13048 and BG12221 and BG12496) or (BG11836 and BG13128 and BG11535 and BG13127 and BG13152 and BG11225).
- Methanethiol + O Succinyl L homoserine → H + L_Methionine + Succinate in the cytoplasm. O succinylhomoserine lyase methanethiol, encoded by BG13162.
- Hydrogen_peroxide + L_Methionine → H2O + L methionine R oxide in the cytoplasm. L methionine R oxide H2O2, encoded by BG11628.
- L methionine R oxide + Reduced_thioredoxin → H2O + L_Methionine + Oxidized_thioredoxin in the cytoplasm. L methionine R oxide reductase trdrd, encoded by BG11628.
- Hydrogen_peroxide + L_Methionine → H2O + L Methionine S oxide in the cytoplasm. L methionine S oxide reductase H2O2, encoded by BG11627.
- L Methionine S oxide + Reduced_thioredoxin → H2O + L_Methionine + Oxidized_thioredoxin in the cytoplasm. L methionine S oxide reductase trdrd, encoded by BG11627.
- ATP + L_Methionine + tRNA Met → AMP + L Methionyl tRNA Met + Diphosphate in the cytoplasm. Methionyl tRNA synthetase, encoded by BG10101.
- FAD + Succinate ⇌ FADH2 + Fumarate in the cytoplasm. succinate dehydrogenase, encoded by BG10351 and BG10352 and BG10353.
- N6 1 2 Dicarboxyethyl AMP ⇌ AMP + Fumarate in the cytoplasm. adenylsuccinate lyase, encoded by BG10702.
- S 2 5 Amino 1 5 phospho D ribosyl imidazole 4 carboxamidosuccinate ⇌ 5 Amino 1 5 Phospho D ribosyl imidazole 4 carboxamide + Fumarate in the cytoplasm. adenylosuccinate lyase, encoded by BG10702.
- N omega L Arginino succinate ⇌ L_Arginine + Fumarate in the cytoplasm. argininosuccinate lyase, encoded by BG12571.
- L_Arginine + H → Agmatine + CO2 in the cytoplasm. arginine decarboxylase, encoded by BG10212.
- Agmatine + H2O → Putrescine + Urea in the cytoplasm. agmatinase, encoded by BG12461.
- H2O + 2 H + Urea → CO2 + 2 Ammonium in the cytoplasm. urease_m, encoded by BG11981 and BG11982 and BG11983.
- L_Arginine + ATP ⇌ ADP + L Arginine phosphate + H in the cytoplasm. ATPL arginine N phosphotransferase, no gene assigned.
- L_Arginine + H2O → L_Ornithine + Urea in the cytoplasm. arginase, encoded by BG10932.
- Carbamoyl_phosphate + L_Ornithine ⇌ L_Citrulline + H + Phosphate in the cytoplasm. ornithine carbamoyltransferase, encoded by BG10197.
- 2_Oxoglutarate + L_Ornithine → L Glutamate 5 semialdehyde + L_Glutamate in the cytoplasm. ornithine transaminase, encoded by BG10722.
- 2_Oxoglutarate + L_Aspartate ⇌ L_Glutamate + Oxaloacetate in the cytoplasm. aspartate transaminase, encoded by BG11513.
- ATP + L_Glutamate + Ammonium → ADP + L_Glutamine + H + Phosphate in the cytoplasm. glutamine synthetase, encoded by BG10425.
- L_Aspartate + ATP + L_Glutamine + H2O → AMP + L_Asparagine + L_Glutamate + H + Diphosphate in the cytoplasm. asparagine synthase glutamine hydrolysing, encoded by BG11831 or BG12240 or BG11116.
- ATP + L_Glutamate → ADP + L Glutamate 5 phosphate in the cytoplasm. glutamate 5 kinase, encoded by BG10963 or BG12658.
- D_Glutamate ⇌ L_Glutamate in the cytoplasm. glutamate racemase, encoded by BG12306 or BG11964.
- 2_Oxoglutarate + L_Leucine ⇌ 4 Methyl 2 oxopentanoate + L_Glutamate in the cytoplasm. leucine transaminase, encoded by BG10546 or BG12749.
- H2O + L_Leucine + Nicotinamide adenine dinucleotide ⇌ 4 Methyl 2 oxopentanoate + H + Nicotinamide adenine dinucleotide reduced + Ammonium in the cytoplasm. L leucine dehydrogenase, encoded by BG11723.
- 2_Oxoglutarate + L_Phenylalanine ⇌ L_Glutamate + Phenylpyruvate in the cytoplasm. phenylalanine transaminase, encoded by BG10292 or BG12602.
- 2_Oxoglutarate + L_Valine ⇌ 3 Methyl 2 oxobutanoate + L_Glutamate in the cytoplasm. valine transaminase, encoded by BG10546 or BG12749.
- H2O + Nicotinamide adenine dinucleotide + L_Valine ⇌ 3 Methyl 2 oxobutanoate + H + Nicotinamide adenine dinucleotide reduced + Ammonium in the cytoplasm. valine dehydrogenase, encoded by BG11723.
- ATP + L_Glutamine + H2O + UTP → ADP + CTP + L_Glutamate + 2 H + Phosphate in the cytoplasm. CTP synthase glutamine, encoded by BG10410.
- D Fructose 6 phosphate + L_Glutamine → D Glucosamine 6 phosphate + L_Glutamate in the cytoplasm. glutamine fructose 6 phosphate transaminase, encoded by BG10948.
- D Glucosamine 6 phosphate + H2O → D Fructose 6 phosphate + Ammonium in the cytoplasm. glucosamine 6 phosphate deaminase, encoded by BG12746 or BG12631.
- ATP + D Fructose 6 phosphate → ADP + D Fructose 1 6 bisphosphate + H in the cytoplasm. phosphofructokinase, encoded by BG12644.
- D Fructose 1 6 bisphosphate ⇌ Dihydroxyacetone_phosphate + Glyceraldehyde 3 phosphate in the cytoplasm. fructose bisphosphate aldolase, encoded by BG11125 or BG10412.
- Dihydroxyacetone_phosphate → Methylglyoxal + Phosphate in the cytoplasm. methylglyoxal synthase, encoded by BG11211.
- L Rhamnulose 1 phosphate ⇌ Dihydroxyacetone_phosphate + L_Lactaldehyde in the cytoplasm. Rhamnulose 1 phosphate aldolase, no gene assigned.
- D Tagatose 1 6 biphosphate ⇌ Dihydroxyacetone_phosphate + Glyceraldehyde 3 phosphate in the cytoplasm. Tagatose bisphosphate aldolase, no gene assigned.
- 2 Deoxy D ribose 5 phosphate ⇌ Acetaldehyde + Glyceraldehyde 3 phosphate in the cytoplasm. Deoxyribose phosphate aldolase, encoded by BG10983.
- Glyceraldehyde 3 phosphate + H + Pyruvate → CO2 + 1 deoxy D xylulose 5 phosphate in the cytoplasm. 1 deoxy D xylulose 5 phosphate synthase, encoded by BG11715.
- 1 deoxy D xylulose 5 phosphate + H + Nicotinamide adenine dinucleotide phosphate reduced → 2 C methyl D erythritol 4 phosphate + Nicotinamide adenine dinucleotide phosphate in the cytoplasm. 1 deoxy D xylulose 5 phosphate reductoisomerase, encoded by BG13409.
- Glyceraldehyde 3 phosphate + L_Glutamine + alpha D Ribose 5 phosphate → Pyridoxal 5 phosphate + unknown_2 in the cytoplasm. pyridoxal 5 phsophate synthase, encoded by BG10075 and BG10076.
- D Erythrose 4 phosphate + D Xylulose 5 phosphate ⇌ D Fructose 6 phosphate + Glyceraldehyde 3 phosphate in the cytoplasm. transketolase, encoded by BG11247.
- D Fructose 1 6 bisphosphate + H2O → D Fructose 6 phosphate + Phosphate in the cytoplasm. fructose bisphosphatase, encoded by BG11478.
- D Glucosamine 1 phosphate ⇌ D Glucosamine 6 phosphate in the cytoplasm. phosphoglucosamine mutase, encoded by BG12704.
- L_Glutamine + H2O → L_Glutamate + Ammonium in the cytoplasm. glutaminase, encoded by BG12753 or BG13350.
- L_Glutamine + H2O + 5 Phospho alpha D ribose 1 diphosphate → L_Glutamate + Diphosphate + 5 Phospho beta D ribosylamine in the cytoplasm. glutamine phosphoribosyldiphosphate amidotransferase, encoded by BG10707.
- ATP + Glycine + 5 Phospho beta D ribosylamine → ADP + N1 5 Phospho D ribosyl glycinamide + H + Phosphate in the cytoplasm. phosphoribosylglycinamide synthetase, encoded by BG10711.
- L_Glutamine + 5 5 phospho 1 deoxyribulos 1 ylamino methylideneamino 1 5 phosphoribosyl imidazole 4 carboxamide → 5 Amino 1 5 Phospho D ribosyl imidazole 4 carboxamide + D erythro 1 Imidazol 4 yl glycerol 3 phosphate + L_Glutamate + 2 H in the cytoplasm. Imidazole glycerol 3 phosphate synthase, encoded by BG12600.
- ATP + L_Glutamine + Glycine → ADP + Gly_Gln + H + Phosphate in the cytoplasm. L amino acid ligase gly gln, encoded by BG10629.
- 2 H2O + H + Oxaloacetate + Pyruvate → 3 O2 + Pimelate in the cytoplasm. Lumped reaction for synthesis of pime, no gene assigned.
- L Glutamate 5 semialdehyde ⇌ 1 Pyrroline 5 carboxylate + H2O + H in the cytoplasm. L glutamate 5 semialdehyde dehydratase spontaneous, no gene assigned.
- 2_Oxoglutarate + H + 0.00138889 PM_OXGDC → CO2 + Succinic_semialdehyde in the cytoplasm. 2 oxoglutarate decarboxylase, encoded by BG10683.
- H2O + Nicotinamide adenine dinucleotide phosphate + Succinic_semialdehyde → 2 H + Nicotinamide adenine dinucleotide phosphate reduced + Succinate in the cytoplasm. succinate semialdehyde dehydrogenase NADP, encoded by BG12044.
- H + 2 Pyruvate → S 2 Acetolactate + CO2 in the cytoplasm. acetolactate synthase Also catalyzes ACHBS, encoded by (BG10670 and BG10671) or BG10471.
- R 2 3 Dihydroxy 3 methylbutanoate + Nicotinamide adenine dinucleotide phosphate ⇌ S 2 Acetolactate + H + Nicotinamide adenine dinucleotide phosphate reduced in the cytoplasm. ketol acid reductoisomerase 2 3 dihydroxy 3 methylbutanoate, encoded by BG10672.
- L Aspartate 4 semialdehyde + Pyruvate → 2 3 Dihydrodipicolinate + 2 H2O + H in the cytoplasm. dihydrodipicolinate synthase, encoded by BG10785.
- 2 3 Dihydrodipicolinate + H + Nicotinamide adenine dinucleotide phosphate reduced → Nicotinamide adenine dinucleotide phosphate + 2 3 4 5 Tetrahydrodipicolinate in the cytoplasm. dihydrodipicolinate reductase NADPH, encoded by BG11207.
- ATP + Bicarbonate + Pyruvate → ADP + H + Oxaloacetate + Phosphate in the cytoplasm. pyruvate carboxylase, encoded by BG12660.
- ATP + GMP ⇌ ADP + GDP in the cytoplasm. guanylate kinase GMPATP, encoded by BG13386.
- dATP + GMP ⇌ dADP + GDP in the cytoplasm. guanylate kinase GMPdATP, encoded by BG13386.
- ATP + dAMP ⇌ ADP + dADP in the cytoplasm. deoxyadenylate kinase, encoded by BG10446.
- ATP + dADP ⇌ ADP + dATP in the cytoplasm. nucleoside diphosphate kinase ATPdADP, encoded by BG10282.
- dATP + Nicotinamide adenine dinucleotide → dADP + H + Nicotinamide adenine dinucleotide phosphate in the cytoplasm. NAD kinase dATP, encoded by BG13143.
- H2O + Xanthosine 5 phosphate → Phosphate + Xanthosine in the cytoplasm. 5 nucleotidase XMP, encoded by BG12930.
- alpha D Ribose 1 phosphate ⇌ alpha D Ribose 5 phosphate in the cytoplasm. phosphopentomutase, encoded by BG11331.
- ATP + D_Ribose ⇌ ADP + H + alpha D Ribose 5 phosphate in the cytoplasm. ribokinase, encoded by BG10877.
- alpha D Ribose 5 phosphate ⇌ D Ribulose 5 phosphate in the cytoplasm. ribose 5 phosphate isomerase, encoded by BG10942.
- 6 Phospho D gluconate + Nicotinamide adenine dinucleotide phosphate ⇌ CO2 + Nicotinamide adenine dinucleotide phosphate reduced + D Ribulose 5 phosphate in the cytoplasm. phosphogluconate dehydrogenase, encoded by BG11738.
- H + Nebularine + Phosphate ⇌ Purine + alpha D Ribose 1 phosphate in the cytoplasm. purine nucleoside phosphorylase nebularine, encoded by BG11330 or BG12581.
- Phosphate + N_Ribosylnicotinamide ⇌ H + Nicotinamide + alpha D Ribose 1 phosphate in the cytoplasm. N Ribosylnicotinamideorthophosphate ribosyltransferase, encoded by BG11330 or BG12581.
- 2 Demethylmenaquinone 7 + S Adenosyl L methionine + Nicotinamide adenine dinucleotide phosphate reduced → S Adenosyl L homocysteine + Menaquinol_7 + Nicotinamide adenine dinucleotide phosphate in the cytoplasm. S adenosylmethione2 demthylmenaquinone methyltransferase menaquinone 7, encoded by BG10280.
- S Adenosyl L homocysteine + H2O → Adenine + S Ribosyl L homocysteine in the cytoplasm. adenosylhomocysteine nucleosidase, encoded by BG13800.
- H2O + S Ribosyl L homocysteine → L_Homocysteine + D_Ribose in the cytoplasm. 5 deoxyribos 5 ylhomocysteinase, no gene assigned.
- S Adenosyl L methionine + Cytosine ⇌ 5_Methylcytosine + S Adenosyl L homocysteine + H in the cytoplasm. cytosine 5 methyltransferase, encoded by BG12627.
- 5_Methylcytosine + H2O + H ⇌ Ammonium + Thymine in the cytoplasm. 5 Methylcytosine aminohydrolase, encoded by BG10082.
- 2 S Adenosyl L methionine + Uroporphyrinogen_III → 2 S Adenosyl L homocysteine + 2 H + dihydrosirohydrochlorin in the cytoplasm. uroporphyrinogen methyltransferase, encoded by BG11098 or BG13380.
- Nicotinamide adenine dinucleotide + dihydrosirohydrochlorin → H + Nicotinamide adenine dinucleotide reduced + sirohydrochlorin in the cytoplasm. sirohydrochlorin dehydrogenase NAD, encoded by BG13382.
- Fe2 + sirohydrochlorin → 2 H + Siroheme in the cytoplasm. sirohydrochlorin ferrochetalase, encoded by BG13381.
- 7 8 Dihydrofolate + H + Nicotinamide adenine dinucleotide phosphate reduced ⇌ Nicotinamide adenine dinucleotide phosphate + 5 6 7 8 Tetrahydrofolate in the cytoplasm. dihydrofolate reductase, encoded by BG10795.
- L_Serine + 5 6 7 8 Tetrahydrofolate ⇌ Glycine + H2O + 5 10 Methylenetetrahydrofolate in the cytoplasm. glycine hydroxymethyltransferase, encoded by BG10944.
- ATP + 2 Glycine → ADP + Glycylglycine + H + Phosphate in the cytoplasm. L amino acid ligase L glycine L glycine, encoded by BG10629.
- L_Alanine + ATP + Glycine → L_alanylglycine + ADP + H + Phosphate in the cytoplasm. L amino acid ligase L alanylglycine, encoded by BG10629.
- ATP + Glycine + L_Tyrosine → ADP + Gly_Try + H + Phosphate in the cytoplasm. L amino acid ligase gly tyr, encoded by BG10629.
- ATP + Glycine + L_Threonine → Thr_Gly + ADP + H + Phosphate in the cytoplasm. L amino acid ligase thr gly, encoded by BG10629.
- 5 10 Methylenetetrahydrofolate + Nicotinamide adenine dinucleotide phosphate ⇌ 5 10 Methenyltetrahydrofolate + Nicotinamide adenine dinucleotide phosphate reduced in the cytoplasm. methylenetetrahydrofolate dehydrogenase NADP, encoded by BG11711.
- L_Cystathionine + H2O → L_Homocysteine + Ammonium + Pyruvate in the cytoplasm. cystathionine b lyase, encoded by BG13163.
- trans But 2 enoyl CoA + H + Nicotinamide adenine dinucleotide reduced ⇌ Butanoyl_CoA + Nicotinamide adenine dinucleotide in the cytoplasm. acyl CoA dehydrogenase butanoyl CoA, encoded by BG14022 or BG11321 or BG11239 or BG13461 or BG12080.
- 2 2 Methylbutanoyl CoA + O2 → 2 trans 2 Methylbut 2 enoyl CoA + 2 H2O in the cytoplasm. acyl CoA dehydrogenase 2 methylbutnoyl CoA, encoded by BG13461 or BG14022 or BG12080.
- Decanoyl_CoA + Nicotinamide adenine dinucleotide ⇌ trans Dec 2 enoyl CoA + H + Nicotinamide adenine dinucleotide reduced in the cytoplasm. acyl CoA dehydrogenase decanoyl CoA (EC 1.3.99.3), encoded by BG11239 or BG11321.
- S 3 Hydroxydecanoyl CoA ⇌ trans Dec 2 enoyl CoA + H2O in the cytoplasm. 3 hydroxyacyl CoA dehydratase 3 hydroxydecanoyl CoA, encoded by BG13457 or BG12331.
- Dodecanoyl CoA n C120CoA + Nicotinamide adenine dinucleotide ⇌ H + Nicotinamide adenine dinucleotide reduced + trans Dodec 2 enoyl CoA in the cytoplasm. acyl CoA dehydrogenase dodecanoyl CoA, encoded by BG11321 or BG11239.
- Nicotinamide adenine dinucleotide + Tetradecanoyl CoA n C140CoA ⇌ H + Nicotinamide adenine dinucleotide reduced + trans Tetradec 2 enoyl CoA in the cytoplasm. acyl CoA dehydrogenase tetradecanoyl CoA, encoded by BG11239 or BG11321.
- Nicotinamide adenine dinucleotide + Palmitoyl CoA n C160CoA ⇌ H + trans Hexadec 2 enoyl CoA + Nicotinamide adenine dinucleotide reduced in the cytoplasm. acyl CoA dehydrogenase hexadecanoyl CoA, encoded by BG11321 or BG11239.
- S 3 Hydroxyhexadecanoyl CoA ⇌ H2O + trans Hexadec 2 enoyl CoA in the cytoplasm. 3 hydroxyacyl CoA dehydratase 3 hydroxyhexadecanoyl CoA, encoded by BG13457 or BG12331.
- 4 amino 4 deoxychorismate → 4_Aminobenzoate + H + Pyruvate in the cytoplasm. 4 aminobenzoate synthase, encoded by BG10139.
- AMP + ATP ⇌ 2 ADP in the cytoplasm. adenylate kinase, encoded by BG10446.
- Adenosine + ATP → ADP + AMP + H in the cytoplasm. adenosine kinase, encoded by BG10078.
- ADPribose + H2O → AMP + 2 H + alpha D Ribose 5 phosphate in the cytoplasm. ADPribose diphosphatase, encoded by BG11762.
- L_Aspartate + GTP + IMP → N6 1 2 Dicarboxyethyl AMP + GDP + 2 H + Phosphate in the cytoplasm. adenylosuccinate synthetase, encoded by BG10002.
- 5 amino 1 5 phospho D ribosyl imidazole + H2O → 4 Amino 5 hydroxymethyl 2 methylpyrimidine + Glycolaldehyde + 0.5 O2 + Phosphate in the cytoplasm. 4 amino 5 hydroxymethyl 2 methylpyrimidine synthetase, encoded by BG11246.
- 4 Amino 5 hydroxymethyl 2 methylpyrimidine + ATP → 4 Amino 2 methyl 5 phosphomethylpyrimidine + ADP + H in the cytoplasm. hydroxymethylpyrimidine kinase ATP, encoded by BG13151 or BG10598.
- 4 Amino 2 methyl 5 phosphomethylpyrimidine + ATP → 2 Methyl 4 amino 5 hydroxymethylpyrimidine diphosphate + ADP in the cytoplasm. phosphomethylpyrimidine kinase, encoded by BG10598 or BG13151.
- 2 Methyl 4 amino 5 hydroxymethylpyrimidine diphosphate + 4 Methyl 5 2 phosphoethyl thiazole + H → Diphosphate + Thiamin_monophosphate in the cytoplasm. thiamine phosphate diphosphorylase, encoded by BG10572.
- ATP + Thiamin_monophosphate → ADP + Thiamine_diphosphate in the cytoplasm. thiamine phosphate kinase, encoded by BG10693.
- Glycolaldehyde + H2O + Nicotinamide adenine dinucleotide → Glycolate + 2 H + Nicotinamide adenine dinucleotide reduced in the cytoplasm. Glycolaldehyde dehydrogenase, encoded by BG11903 or BG11355 or BG12582.
- 5 amino 1 5 phospho D ribosyl imidazole + ATP + CO2 + H2O → 5 amino 1 5 phospho D ribosyl imidazole 4 carboxylate + ADP + 2 H + Phosphate in the cytoplasm. phosphoribosylaminoimidazole carboxylase ATP dependent, encoded by BG10700 and BG10701.
- 5 amino 1 5 phospho D ribosyl imidazole 4 carboxylate + L_Aspartate + ATP ⇌ S 2 5 Amino 1 5 phospho D ribosyl imidazole 4 carboxamidosuccinate + ADP + H + Phosphate in the cytoplasm. phosphoribosylaminoimidazolesuccinocarboxamide synthase, encoded by BG10703.
- D_Glyceraldehyde + H + Nicotinamide adenine dinucleotide phosphate reduced ⇌ Glycerol + Nicotinamide adenine dinucleotide phosphate in the cytoplasm. alcohol dehydrogenase D glyceraldehyde to glycerol NADP, encoded by BG13020 or BG11363.
- L_Glyceraldehyde + H + Nicotinamide adenine dinucleotide phosphate reduced ⇌ Glycerol + Nicotinamide adenine dinucleotide phosphate in the cytoplasm. alcohol dehydrogenase L glyceraldehyde to glycerol NADP, encoded by BG13020 or BG11363.
- H2O + Nicotinamide adenine dinucleotide + undecanal → 2 H + Nicotinamide adenine dinucleotide reduced + undecanoate in the cytoplasm. aldehyde dehydrogenase undecanal NAD, encoded by BG11355 or BG11903 or BG12582.
- Dodecanal + H2O + Nicotinamide adenine dinucleotide → dodecanoate C120 + 2 H + Nicotinamide adenine dinucleotide reduced in the cytoplasm. aldehyde dehydrogenase dodecanal NAD, encoded by BG11355 or BG12582 or BG11903.